One subsystem of AGORA2 Acinetobacter guillouiae NIPH 991, a genome-scale metabolic model of Acinetobacter guillouiae NIPH 991, version 2.01: 7 reactions and 5 genes.

reaction | equation | compartment | EC | gene rule | PMID
N-acetylglutamate synthase | Acetyl-CoA + L-glutamate => N-acetyl-L-glutamate(2-) + CoA + H+ | cytosol | 2.3.1.1 | F964_RS03680 or F964_RS21995 | -
Acetylornithine deacetylase, reversible | N(2)-acetyl-L-ornithine + H2O <=> Acetate + Ornithine | cytosol | 3.5.1.14, 3.5.1.16 | F964_RS15625 | -
ornithine carbamoyltransferase | Carbamoyl phosphate + Ornithine <=> L-citrulline + H+ + phosphate | cytosol | 2.1.3.3 | F964_RS14640 | -
Ornithine Decarboxylase | H+ + Ornithine => CO2 + Putrescine | cytosol | 4.1.1.17 | - | -
Spermidine Synthase | S-Adenosylmethioninamine + Putrescine => 5-Methylthioadenosine + H+ + Spermidine | cytosol | 2.5.1.16 | - | -
N-acetyl-g-glutamyl-phosphate reductase | 2-acetamido-5-oxopentanoate + NADP+ + phosphate <=> N-acetyl-L-gamma-glutamyl phosphate(3-) + H+ + NADPH | cytosol | 1.2.1.38 | F964_RS14550 | -
L-Glutamate 5-Semialdehyde Dehydratase (Spontaneous) | L-Glutamate 5-semialdehyde => 1-Pyrroline-5-carboxylate + H2O + H+ | cytosol | - | - | -

Subsystem: Urea cycle